SRR9205614.asm1 (Gibbons-Lab/2021_microbiome_course_data): Pyrimidine metabolism
Organism: an organism or community that the file does not name
20 reactions and 8 genes.
The model file names no subsystems; reactions are grouped by the subsystem or pathway that their identifiers have in BiGG, VMH, KEGG or MetaCyc, so a group may be only a fragment of its pathway.

1. DATP:cytidine 5'-phosphotransferase, EC 2.7.1.48
   Cytidine + DATP => CMP + DADP + H+  (cytosol)
   Genes: k141_80_110

2. DATP:uridine 5'-phosphotransferase, EC 2.7.1.48
   DATP + Uridine => DADP + H+ + UMP  (cytosol)
   Genes: k141_80_110

3. DCMP deaminase, EC 3.5.4.12
   DCMP + H2O + H+ => DUMP + Ammonium  (cytosol)
   Genes: k141_55_314 or k141_92_131

4. DGTP:cytidine 5'-phosphotransferase, EC 2.7.1.48
   Cytidine + DGTP => CMP + DGDP + H+  (cytosol)
   Genes: k141_80_110

5. DGTP:uridine 5'-phosphotransferase, EC 2.7.1.48
   DGTP + Uridine => DGDP + H+ + UMP  (cytosol)
   Genes: k141_80_110

6. Dihydropyrimidinase, EC 3.5.2.2
   5,6-dihydrouracil + H2O => N-Carbamoyl-beta-alanine + H+  (cytosol)
   Genes: k141_101_127

7. Beta-ureidopropionase, EC 3.5.1.6
   N-Carbamoyl-beta-alanine + H2O + 2 H+ => Beta-Alanine + CO2 + Ammonium  (cytosol)
   Genes: k141_27_26

8. DTTP:cytidine 5'-phosphotransferase, EC 2.7.1.48
   Cytidine + DTTP => CMP + DTDP + H+  (cytosol)
   Genes: k141_80_110

9. DTTP:uridine 5'-phosphotransferase, EC 2.7.1.48
   DTTP + Uridine => DTDP + H+ + UMP  (cytosol)
   Genes: k141_80_110

10. RNTR3_2
   CTP + Reduced FMN => DCTP + FMN C17H19N4O9P + H2O  (cytosol)
   Genes: k141_21_238

11. DCTP:cytidine 5'-phosphotransferase, EC 2.7.1.48
   Cytidine + DCTP => CMP + DCDP + H+  (cytosol)
   Genes: k141_80_110

12. DCTP:uridine 5'-phosphotransferase, EC 2.7.1.48
   DCTP + Uridine => DCDP + H+ + UMP  (cytosol)
   Genes: k141_80_110

13. RNTR4_2
   Reduced FMN + UTP => DUTP + FMN C17H19N4O9P + H2O  (cytosol)
   Genes: k141_21_238

14. DUTP:cytidine 5'-phosphotransferase, EC 2.7.1.48
   Cytidine + DUTP <=> CMP + DUDP + H+  (cytosol)
   Genes: k141_80_110

15. DUTP:uridine 5'-phosphotransferase, EC 2.7.1.48
   DUTP + Uridine => DUDP + H+ + UMP  (cytosol)
   Genes: k141_80_110

16. UTP:cytidine 5'-phosphotransferase, EC 2.7.1.48
   Cytidine + UTP => CMP + H+ + UDP  (cytosol)
   Genes: k141_80_110

17. UTP:uridine 5'-phosphotransferase, EC 2.7.1.48
   Uridine + UTP => H+ + UDP + UMP  (cytosol)
   Genes: k141_80_110

18. ITP:cytidine 5'-phosphotransferase, EC 2.7.1.48
   Cytidine + ITP => CMP + H+ + IDP  (cytosol)
   Genes: k141_101_74 or k141_80_110

19. Pyruvate kinase(5), EC 2.7.1.40
   H+ + IDP + Phosphoenolpyruvate => ITP + Pyruvate  (cytosol)
   Genes: k141_60_75

20. Uridine kinase (ITP:Uridine), EC 2.7.1.48
   ITP + Uridine => H+ + IDP + UMP  (cytosol)
   Genes: k141_101_74 or k141_80_110